Omega-6 fatty acid metabolism in an organism or community that the file does not name
Subsystem of workspaceFinalTests12thSep (franciscozorrilla/Chalmers-iGEM2018), a genome-scale metabolic model of an organism or community that the file does not name. It holds 49 reactions and 39 genes.

- H+ + linoleoyl-CoA + NADPH + O2 => gamma-linolenoyl-CoA + 2 H2O + NADP+ in the system. Linoleoyl Coenzyme A, Ferrocytochrome B5:Oxygen Oxidoreductase (6, 7 Cis-Dehydrogenating) (EC 1.14.19.3), encoded by FADS2 or FADS1 or FADS3.
- gamma-linolenoyl-CoA + malonyl-CoA => 3-oxo-dihomo-gamma-linolenoyl-CoA + CO2 + CoA in the system. HMR_2371 (EC 2.3.1.199), encoded by ELOVL5 or ELOVL1 or ELOVL4 or ELOVL3 or ELOVL7 or ELOVL6 or ELOVL2.
- 3-oxo-dihomo-gamma-linolenoyl-CoA + H+ + NADPH => 3(S)-hydroxy-dihomo-gamma-linolenoyl-CoA + NADP+ in the system. HMR 2374, no gene assigned.
- 3(S)-hydroxy-dihomo-gamma-linolenoyl-CoA => H2O + trans-2-cis,cis,cis-8,11,14-eicosatetraenoyl-CoA in the system. HMR 2376, no gene assigned.
- H+ + NADPH + trans-2-cis,cis,cis-8,11,14-eicosatetraenoyl-CoA => dihomo-gamma-linolenoyl-CoA + NADP+ in the system. HMR_2378 (EC 1.3.1.93), encoded by TECR or TECRL.
- dihomo-gamma-linolenoyl-CoA + H+ + NADPH + O2 => arachidonyl-CoA + 2 H2O + NADP+ in the system. HMR 2380 (EC 1.14.19.-), encoded by FADS2 or FADS1 or FADS3.
- arachidonyl-CoA + malonyl-CoA => 3-oxo-docosa-7,10,13,16-all-cis-tetraenoyl-CoA + CO2 + CoA in the system. HMR_2383 (EC 2.3.1.199), encoded by ELOVL5 or ELOVL1 or ELOVL4 or ELOVL3 or ELOVL7 or ELOVL6 or ELOVL2.
- 3-oxo-docosa-7,10,13,16-all-cis-tetraenoyl-CoA + H+ + NADPH => 3(S)-hydroxy-docosa-7,10,13,16-all-cis-tetraenoyl-CoA + NADP+ in the system. HMR_2387 (EC 1.1.1.330), encoded by HSD17B12.
- 3(S)-hydroxy-docosa-7,10,13,16-all-cis-tetraenoyl-CoA => (2E,7Z,10Z,13Z,16Z)-docosapentaenoyl-CoA + H2O in the system. HMR_2389 (EC 4.2.1.134), encoded by HACD3 or HIGD2A or HACD1 or HACD4 or HACD2.
- (2E,7Z,10Z,13Z,16Z)-docosapentaenoyl-CoA + H+ + NADPH => (7Z,10Z,13Z,16Z)-docosatetraenoyl-CoA + NADP+ in the system. HMR 2391, no gene assigned.
- (7Z,10Z,13Z,16Z)-docosatetraenoyl-CoA + H+ + NADPH + O2 => (4Z,7Z,10Z,13Z,16Z)-docosapentaenoyl-CoA + 2 H2O + NADP+ in the system. HMR 2393, no gene assigned.
- (7Z,10Z,13Z,16Z)-docosatetraenoyl-CoA + malonyl-CoA => 3-oxo-tetracosa-9,12,15,18-all-cis-tetraenoyl-CoA + CO2 + CoA in the system. Very-Long-Chain 3-Oxoacyl Coenzyme A Synthase (EC 2.3.1.199), encoded by ELOVL5 or ELOVL1 or ELOVL4 or ELOVL3 or ELOVL7 or ELOVL6 or ELOVL2.
- 3-oxo-tetracosa-9,12,15,18-all-cis-tetraenoyl-CoA + H+ + NADPH => 3(S)-hydroxy-tetracosa-12,15,18,21-all-cis-tetraenoyl-CoA + NADP+ in the system. HMR_2397 (EC 1.1.1.330), encoded by HSD17B12.
- 3(S)-hydroxy-tetracosa-12,15,18,21-all-cis-tetraenoyl-CoA => 2-trans-9,12,15,18-all-cis-tetracosapentaenoyl-CoA + H2O in the system. HMR_2399 (EC 4.2.1.134), encoded by HACD3 or HIGD2A or HACD1 or HACD4 or HACD2.
- 2-trans-9,12,15,18-all-cis-tetracosapentaenoyl-CoA + H+ + NADPH => (9Z,12Z,15Z,18Z)-tetracosatetraenoyl-CoA + NADP+ in the system. HMR_2401 (EC 1.3.1.93), encoded by TECR or TECRL.
- (9Z,12Z,15Z,18Z)-tetracosatetraenoyl-CoA + H+ + NADPH + O2 => (6Z,9Z,12Z,15Z,18Z)-tetracosapentaenoyl-CoA + 2 H2O + NADP+ in the system. HMR 2403, no gene assigned.
- (6Z,9Z,12Z,15Z,18Z)-tetracosapentaenoyl-CoA + O2 => H2O2 + trans-2-all-cis-6,9,12,15,18-tetracosahexaenoyl-CoA in the system. HMR_2408 (EC 1.3.3.6), encoded by ACOX3 or ACOX1.
- H2O + trans-2-all-cis-6,9,12,15,18-tetracosahexaenoyl-CoA => 3(S)-hydroxy-tetracosa-6,9,12,15,18-all-cis-pentaenoyl-CoA in the system. HMR_2409 (EC 4.2.1.17), encoded by EHHADH.
- 3(S)-hydroxy-tetracosa-6,9,12,15,18-all-cis-pentaenoyl-CoA + NAD+ => 3-oxo-all-cis-6,9,12,15,18-tetracosapentaenoyl-CoA + H+ + NADH in the system. HMR_2410 (EC 1.1.1.35, 1.1.1.211), encoded by EHHADH or HSD17B4.
- 3-oxo-all-cis-6,9,12,15,18-tetracosapentaenoyl-CoA + CoA => (4Z,7Z,10Z,13Z,16Z)-docosapentaenoyl-CoA + acetyl-CoA in the system. HMR_2411 (EC 2.3.1.16), encoded by ACAA1 or MYO5B.
- (4Z,7Z,10Z)-hexadecatrienoyl-CoA + acetyl-CoA <=> 3-oxo-(6Z,9Z,12Z)-octadecatrienoyl-CoA + CoA in the system. Acetyl Coenzyme A C-Acyltransferase (EC 1.1.1.211, 2.3.1.16), encoded by ACAA1 or MYO5B or HADHA or HADHB or ACAA2.
- 3(S)-hydroxy-(6Z,9Z,12Z)-octadecatrienoyl-CoA + NAD+ <=> 3-oxo-(6Z,9Z,12Z)-octadecatrienoyl-CoA + H+ + NADH in the system. 3-Hydroxyacyl Coenzyme A Dehydrogenase (EC 1.1.1.211, 1.1.1.35), encoded by EHHADH or HSD17B4 or HSD17B10 or HADHA or HADH.
- arachidonyl-CoA + FAD => 2-trans-cis,cis,cis,cis-4,8,11,14-eicosapentaenoyl-CoA + FADH2 in the system. HMR_3444 (EC 1.3.8.7, 1.3.8.8, 1.3.8.9, 1.3.99.-), encoded by ACADVL or ACADL or ACADM or ACAD9.
- 2-trans-cis,cis,cis,cis-4,8,11,14-eicosapentaenoyl-CoA => trans-3-cis-5,8,11,14-eicosapentaenoyl-CoA in the system. HMR_3445 (EC 5.3.3.8), encoded by ECI1 or ECI2 or EHHADH or ECI1 or ECI2.
- 2-trans-cis,cis,cis,cis-4,8,11,14-eicosapentaenoyl-CoA + H+ + NADPH => NADP+ + trans-3-cis-8,11,14-eicosatetraenoyl-CoA in the system. 2, 4-Dienoyl Coenzyme A Reductase (NADPH) (EC 1.3.1.34), encoded by DECR1 or DECR2.
- trans-3-cis-8,11,14-eicosatetraenoyl-CoA => trans-2-cis,cis,cis-8,11,14-eicosatetraenoyl-CoA in the system. Dodecenoyl Coenzyme A Isomerase (EC 5.3.3.-, 5.3.3.8), encoded by ECH1 or ECI1 or ECI2 or EHHADH or ECI1 or ECI2.
- H2O + trans-2-cis,cis,cis-8,11,14-eicosatetraenoyl-CoA => 3(S)-hydroxy-dihomo-gamma-linolenoyl-CoA in the system. Enoyl Coenzyme A Hydratase (EC 4.2.1.17), encoded by HADHA or ECHS1 or EHHADH.
- 3(S)-hydroxy-dihomo-gamma-linolenoyl-CoA + NAD+ => 3-oxo-dihomo-gamma-linolenoyl-CoA + H+ + NADH in the system. 3-Hydroxyacyl Coenzyme A Dehydrogenase (EC 1.1.1.211, 1.1.1.35), encoded by EHHADH or HSD17B4 or HSD17B10 or HADHA or HADH.
- 3-oxo-dihomo-gamma-linolenoyl-CoA + CoA => acetyl-CoA + gamma-linolenoyl-CoA in the system. Acetyl Coenzyme A C-Acyltransferase (EC 1.1.1.211, 2.3.1.16), encoded by ACAA1 or MYO5B or HADHA or HADHB or ACAA2.
- FAD + gamma-linolenoyl-CoA => (2E,6Z,9Z,12Z)-octadecatetraenoyl-CoA + FADH2 in the system. Medium-Chain Acyl Coenzyme A Dehydrogenase (EC 1.3.8.7, 1.3.8.8, 1.3.8.9, 1.3.99.-), encoded by ACADVL or ACADL or ACADM or ACAD9.
- (2E,6Z,9Z,12Z)-octadecatetraenoyl-CoA + H2O => 3(S)-hydroxy-(6Z,9Z,12Z)-octadecatrienoyl-CoA in the system. Enoyl Coenzyme A Hydratase (EC 4.2.1.17), encoded by HADHA or ECHS1 or EHHADH.
- gamma-linolenoyl-CoA + O2 => (2E,6Z,9Z,12Z)-octadecatetraenoyl-CoA + H2O2 in the system. HMR_3466 (EC 1.3.3.6), encoded by ACOX3 or ACOX1.
- arachidonyl-CoA + O2 => 2-trans-cis,cis,cis,cis-4,8,11,14-eicosapentaenoyl-CoA + H2O2 in the system. HMR_3459 (EC 1.3.3.6), encoded by ACOX3 or ACOX1.
- dihomo-gamma-linolenoyl-CoA + malonyl-CoA => 3-oxo-docosa-cis,cis,cis-10,13,16-trienoyl-CoA + CO2 + CoA in the system. HMR_2415 (EC 2.3.1.199), encoded by ELOVL5 or ELOVL1 or ELOVL4 or ELOVL3 or ELOVL7 or ELOVL6 or ELOVL2.
- 3-oxo-docosa-cis,cis,cis-10,13,16-trienoyl-CoA + H+ + NADPH => 3(S)-hydroxy-10,13,16-all-cis-docosatrienoyl-CoA + NADP+ in the system. HMR_2417 (EC 1.1.1.330), encoded by HSD17B12.
- 3(S)-hydroxy-10,13,16-all-cis-docosatrienoyl-CoA => H2O + trans,cis,cis,cis-2,10,13,16-docosatetraenoyl-CoA in the system. HMR_2419 (EC 4.2.1.134), encoded by HACD3 or HIGD2A or HACD1 or HACD4 or HACD2.
- H+ + NADPH + trans,cis,cis,cis-2,10,13,16-docosatetraenoyl-CoA => 10,13,16-docosatrienoyl-CoA + NADP+ in the system. HMR_2421 (EC 1.3.1.93), encoded by TECR or TECRL.
- dihomo-gamma-linolenoyl-CoA + FAD => FADH2 + trans-2-cis,cis,cis-8,11,14-eicosatetraenoyl-CoA in the system. Medium-Chain Acyl Coenzyme A Dehydrogenase (EC 1.3.8.7, 1.3.8.8, 1.3.8.9, 1.3.99.-), encoded by ACADVL or ACADL or ACADM or ACAD9.
- linoleoyl-CoA + malonyl-CoA => 3-oxoeicosa-cis,cis-11,14-dienoyl-CoA + CO2 + CoA in the system. HMR_2423 (EC 2.3.1.199), encoded by ELOVL5 or ELOVL1 or ELOVL4 or ELOVL3 or ELOVL7 or ELOVL6 or ELOVL2.
- 3-oxoeicosa-cis,cis-11,14-dienoyl-CoA + H+ + NADPH => (3S)-hydroxy-eicosa-cis,cis-11,14-dienoyl-CoA + NADP+ in the system. HMR_2426 (EC 1.1.1.330), encoded by HSD17B12.
- (3S)-hydroxy-eicosa-cis,cis-11,14-dienoyl-CoA => H2O + trans,cis,cis-2,11,14-eicosatrienoyl-CoA in the system. HMR_2428 (EC 4.2.1.134), encoded by HACD3 or HIGD2A or HACD1 or HACD4 or HACD2.
- H+ + NADPH + trans,cis,cis-2,11,14-eicosatrienoyl-CoA => (11Z,14Z)-eicosadienoyl-CoA + NADP+ in the system. HMR_2430 (EC 1.3.1.93), encoded by TECR or TECRL.
- (11Z,14Z)-eicosadienoyl-CoA + malonyl-CoA => 3-oxodocasa-cis,cis-13,16-dienoyl-CoA + CO2 + CoA in the system. Very-Long-Chain 3-Oxoacyl Coenzyme A Synthase (EC 2.3.1.199), encoded by ELOVL5 or ELOVL1 or ELOVL4 or ELOVL3 or ELOVL7 or ELOVL6 or ELOVL2.
- 3-oxodocasa-cis,cis-13,16-dienoyl-CoA + H+ + NADPH => (3S)-hydroxy-docasa-cis,cis-13,16-dienoyl-CoA + NADP+ in the system. Very-Long-Chain 3-Oxoacyl Coenzyme A Reductase (EC 1.1.1.330), encoded by HSD17B12.
- (3S)-hydroxy-docasa-cis,cis-13,16-dienoyl-CoA => H2O + trans,cis,cis-2,13,16-docasatrienoyl-CoA in the system. Very-Long-Chain (3R)-3-Hydroxyacyl Coenzyme A Dehydratase (EC 4.2.1.134), encoded by HACD3 or HIGD2A or HACD1 or HACD4 or HACD2.
- H+ + NADPH + trans,cis,cis-2,13,16-docasatrienoyl-CoA => (13Z,16Z)-docosadienoyl-CoA + NADP+ in the system. Very-Long-Chain Enoyl Coenzyme A Reductase (EC 1.3.1.93), encoded by TECR or TECRL.
- (4Z,7Z,10Z)-hexadecatrienoyl-CoA + O2 => (2E,4Z,7Z,10Z)-hexadecatetraenoyl-CoA + H2O2 in the system. Medium-Chain Acyl Coenzyme A Dehydrogenase (EC 1.3.3.6, 1.3.8.7, 1.3.8.8, 1.3.8.9, 1.3.99.-), encoded by ACADVL or ACADL or ACADM or ACAD9 or ACOX3 or ACOX1.
- (2E,4Z,7Z,10Z)-hexadecatetraenoyl-CoA + H+ + NADPH <=> (3Z,7Z,10Z)-hexadecatrienoyl-CoA + NADP+ in the system. 2, 4-Dienoyl Coenzyme A Reductase (NADPH) (EC 1.3.1.34), encoded by DECR1 or DECR2.
- (3Z,7Z,10Z)-hexadecatrienoyl-CoA => trans,cis,cis-2,7,10-hexadecatrienoyl-CoA in the system. HMR_3458 (EC 5.3.3.8), encoded by ECI1 or ECI2 or EHHADH or ECI1 or ECI2.

Genes: FADS2, FADS1, FADS3, ELOVL5, ELOVL1, ELOVL4, ELOVL3, ELOVL7, ELOVL6, ELOVL2, TECR, TECRL, HSD17B12, HACD3, HIGD2A, HACD1, HACD4, HACD2, ACOX3, ACOX1, EHHADH, HSD17B4, ACAA1, MYO5B, ACADVL, ACADL, ACADM, ACAD9, ECI1, ECI2, DECR1, DECR2, ECH1, HADHA, ECHS1, HSD17B10, HADH, HADHB, ACAA2